One subsystem of blankName (saracardoso/Metabolic_Models), a genome-scale metabolic model of Homo sapiens: 14 reactions and 4 genes.

reaction | equation | compartment | EC | gene rule | PMID
MAR07662 | biocytin + H2O => biotin + lysine | nucleus | 3.5.1.12 | BTD | -
MAR07663 | biocytin + H2O => biotin + lysine | extracellular | 3.5.1.12 | BTD | -
MAR07661 | biocytin + H2O => biotin + lysine | cytosol | 3.5.1.12 | BTD | -
MAR07668 | ATP + biotin + H+ => biotinyl-5-AMP + PPi | cytosol | 6.3.4.9, 6.3.4.10, 6.3.4.11, 6.3.4.15 | HLCS | -
MAR07670 | apoC-lys + biotinyl-5-AMP => AMP + apoC-lys_btn + H+ | cytosol | 6.3.4.9, 6.3.4.10, 6.3.4.11, 6.3.4.15 | HLCS | -
MAR07671 | apoC-lys_btn + H2O => MAM00185c + biocytin | cytosol | 3.4.-.- | - | -
MAR07669 | MAM00185c + lysine => apoC-lys + H+ + H2O | cytosol | - | - | -
MAR07672 | apoC-lys_btn + ATP + HCO3- => ADP + carboxybiotin-carboxyl-carrier + H+ + Pi | cytosol | 6.3.4.14 | ACACB or ACACA | - Closed in the default model.
MAR07673 | acetyl-CoA + carboxybiotin-carboxyl-carrier => apoC-lys_btn + malonyl-CoA | cytosol | 6.4.1.2 | ACACB or ACACA | - Closed in the default model.
Apocarboxylase Formation, Mitochondrial | lysine + MAM00185m => H+ + H2O + apoC-lys | mitochondria | - | - | -
Holocarboxylase Synthestase (Biotin Protein Ligase), Mitochondrial | apoC-lys + biotinyl-5-AMP => AMP + H+ + apoC-lys_btn | mitochondria | 3.5.1.12 | HLCS | -
Proteolysis of ApoC-Lys-Biotin, Mitochondrial | H2O + apoC-lys_btn => MAM00185m + biocytin | mitochondria | - | - | -
Biotinidase (Biotin), Mitochondrial | H2O + biocytin => lysine + biotin | mitochondria | 3.5.1.12 | BTD | 12459313, 15059618
Biotin-[Acetyl Coenzyme A-Carboxylase] Ligase, Mitochondrial | ATP + H+ + biotin => PPi + biotinyl-5-AMP | mitochondria | 6.3.4.15 | HLCS | 12459313, 7842009

Genes: BTD, HLCS, ACACB, ACACA

Subsystem: Biotin metabolism